One subsystem of AGORA2 Escherichia coli KTE9, a genome-scale metabolic model of Escherichia coli KTE9, version 2.01: 1161 reactions (part 2 of 5).

216. beta-glucuronidase reaction product export AM1c (cyclosporine), periplasmatic
   AM1c (cyclosporine) [cytosol] → AM1c (cyclosporine) [periplasm]

217. AM1c (cyclosporine) diffusion extracellular to periplasm
   AM1c (cyclosporine) [extracellular space] ⇌ AM1c (cyclosporine) [periplasm]

218. AM1c-glucuronide (cyclosporine) diffusion extracellular to periplasm
   AM1c-glucuronide (cyclosporine) [extracellular space] ⇌ AM1c-glucuronide (cyclosporine) [periplasm]

219. Glucuronate transport in via proton symport AM1c-glucuronide (cyclosporine), periplasmatic
   AM1c-glucuronide (cyclosporine) [periplasm] + H+ [periplasm] → AM1c-glucuronide (cyclosporine) [cytosol] + H+ [cytosol]

220. N-(4-Hydroxyphenyl)Propanamide Glucuronide (AM5 Glucuronide) diffusion extracellular to periplasm
   N-(4-Hydroxyphenyl)Propanamide Glucuronide (AM5 Glucuronide) [extracellular space] ⇌ N-(4-Hydroxyphenyl)Propanamide Glucuronide (AM5 Glucuronide) [periplasm]

221. Glucuronate transport in via proton symport N-(4-Hydroxyphenyl)Propanamide Glucuronide (AM5 Glucuronide), periplasmatic
   N-(4-Hydroxyphenyl)Propanamide Glucuronide (AM5 Glucuronide) [periplasm] + H+ [periplasm] → N-(4-Hydroxyphenyl)Propanamide Glucuronide (AM5 Glucuronide) [cytosol] + H+ [cytosol]

222. beta-glucuronidase reaction product export N-(4-Hydroxyphenyl)Propanamide (AM5), periplasmatic
   N-(4-Hydroxyphenyl)Propanamide (AM5) [cytosol] → N-(4-Hydroxyphenyl)Propanamide (AM5) [periplasm]

223. N-(4-Hydroxyphenyl)Propanamide (AM5) diffusion extracellular to periplasm
   N-(4-Hydroxyphenyl)Propanamide (AM5) [extracellular space] ⇌ N-(4-Hydroxyphenyl)Propanamide (AM5) [periplasm]

224. Desmethylnoralfentanil Glucuronide (AM6 Glucuronide) diffusion extracellular to periplasm
   Desmethylnoralfentanil Glucuronide (AM6 Glucuronide) [extracellular space] ⇌ Desmethylnoralfentanil Glucuronide (AM6 Glucuronide) [periplasm]

225. Glucuronate transport in via proton symport Desmethylnoralfentanil Glucuronide (AM6 Glucuronide), periplasmatic
   Desmethylnoralfentanil Glucuronide (AM6 Glucuronide) [periplasm] + H+ [periplasm] → Desmethylnoralfentanil Glucuronide (AM6 Glucuronide) [cytosol] + H+ [cytosol]

226. beta-glucuronidase reaction product export Desmethylnoralfentanil (AM6), periplasmatic
   Desmethylnoralfentanil (AM6) [cytosol] → Desmethylnoralfentanil (AM6) [periplasm]

227. Desmethylnoralfentanil (AM6) diffusion extracellular to periplasm
   Desmethylnoralfentanil (AM6) [extracellular space] ⇌ Desmethylnoralfentanil (AM6) [periplasm]

228. Carboxylamiodarone Glucuronide (M19) diffusion extracellular to periplasm
   Carboxylamiodarone Glucuronide (M19) [extracellular space] ⇌ Carboxylamiodarone Glucuronide (M19) [periplasm]

229. Glucuronate transport in via proton symport Carboxylamiodarone Glucuronide (M19), periplasmatic
   Carboxylamiodarone Glucuronide (M19) [periplasm] + H+ [periplasm] → Carboxylamiodarone Glucuronide (M19) [cytosol] + H+ [cytosol]

230. beta-glucuronidase reaction product export Carboxylamiodarone (M12), periplasmatic
   Carboxylamiodarone (M12) [cytosol] → Carboxylamiodarone (M12) [periplasm]

231. Carboxylamiodarone (M12) diffusion extracellular to periplasm
   Carboxylamiodarone (M12) [extracellular space] ⇌ Carboxylamiodarone (M12) [periplasm]

232. Amiodarone Glucuronide (M16) diffusion extracellular to periplasm
   Amiodarone Glucuronide (M16) [extracellular space] ⇌ Amiodarone Glucuronide (M16) [periplasm]

233. Glucuronate transport in via proton symport Amiodarone Glucuronide (M16), periplasmatic
   Amiodarone Glucuronide (M16) [periplasm] + H+ [periplasm] → Amiodarone Glucuronide (M16) [cytosol] + H+ [cytosol]

234. beta-glucuronidase reaction product export Amiodarone, periplasmatic
   Amiodarone [cytosol] → Amiodarone [periplasm]

235. Amiodarone diffusion extracellular to periplasm
   Amiodarone [extracellular space] ⇌ Amiodarone [periplasm]

236. Amantadine M6 Glucuronide diffusion extracellular to periplasm
   Amantadine M6 Glucuronide [extracellular space] ⇌ Amantadine M6 Glucuronide [periplasm]

237. Glucuronate transport in via proton symport Amantadine M6 Glucuronide, periplasmatic
   Amantadine M6 Glucuronide [periplasm] + H+ [periplasm] → Amantadine M6 Glucuronide [cytosol] + H+ [cytosol]

238. beta-glucuronidase reaction product export Oxidation Product Of M3 M6, periplasmatic
   Oxidation Product Of M3 M6 [cytosol] → Oxidation Product Of M3 M6 [periplasm]

239. Oxidation Product Of M3 M6 diffusion extracellular to periplasm
   Oxidation Product Of M3 M6 [extracellular space] ⇌ Oxidation Product Of M3 M6 [periplasm]

240. 4-Aminobenzoylglycine Glucuronide diffusion extracellular to periplasm
   4-Aminobenzoylglycine Glucuronide [extracellular space] ⇌ 4-Aminobenzoylglycine Glucuronide [periplasm]

241. Glucuronate transport in via proton symport 4-Aminobenzoylglycine Glucuronide, periplasmatic
   4-Aminobenzoylglycine Glucuronide [periplasm] + H+ [periplasm] → 4-Aminobenzoylglycine Glucuronide [cytosol] + H+ [cytosol]

242. beta-glucuronidase reaction product export 4-Aminobenzoylglycine, periplasmatic
   4-Aminobenzoylglycine [cytosol] → 4-Aminobenzoylglycine [periplasm]

243. 4-Aminobenzoylglycine diffusion extracellular to periplasm
   4-Aminobenzoylglycine [extracellular space] ⇌ 4-Aminobenzoylglycine [periplasm]

244. 7-Amino Nitrozepam diffusion extracellular to periplasm
   7-Amino Nitrozepam [extracellular space] ⇌ 7-Amino Nitrozepam [periplasm]

245. L-arabinose diffusion extracellular to periplasm
   L-arabinose [extracellular space] ⇌ L-arabinose [periplasm]

246. L-arabinose transport via ABC system, periplasmatic, EC 3.6.3.17
   L-arabinose [periplasm] + ATP [cytosol] + H2O [cytosol] → ADP [cytosol] + L-arabinose [cytosol] + H+ [cytosol] + phosphate [cytosol]

247. Arbutin diffusion extracellular to periplasm
   Arbutin [extracellular space] ⇌ Arbutin [periplasm]

248. arbutin transport via PEP:Pyr PTS, periplasmatic
   Arbutin [periplasm] + Phosphoenolpyruvate [cytosol] → Arbutin 6-phosphate [cytosol] + Pyruvate [cytosol]

249. L-arginine diffusion extracellular to periplasm
   L-arginine [extracellular space] ⇌ L-arginine [periplasm]

250. Y+Lat2 Utilized Transport, periplasmatic
   L-arginine [periplasm] + Ornithine [cytosol] ⇌ L-arginine [cytosol] + Ornithine [periplasm]

251. ornithine transport via ABC system, periplasmatic, EC 3.6.3.21
   ATP [cytosol] + H2O [cytosol] + Ornithine [periplasm] → ADP [cytosol] + H+ [cytosol] + Ornithine [cytosol] + phosphate [cytosol]

252. putrescine/ornithine antiporter, periplasmatic
   Ornithine [cytosol] + Putrescine [periplasm] ⇌ Ornithine [periplasm] + Putrescine [cytosol]

253. Ornithine diffusion extracellular to periplasm
   Ornithine [extracellular space] ⇌ Ornithine [periplasm]

254. putrescine excretion (cytosol to extracellular), periplasmatic
   Putrescine [cytosol] → Putrescine [periplasm]

255. Putrescine-ABC transport, periplasmatic, EC 3.6.3.31
   ATP [cytosol] + H2O [cytosol] + Putrescine [periplasm] → ADP [cytosol] + H+ [cytosol] + phosphate [cytosol] + Putrescine [cytosol]

256. putrescine transport in via proton symport, periplasmatic
   H+ [periplasm] + Putrescine [periplasm] → H+ [cytosol] + Putrescine [cytosol]

257. Putrescine diffusion extracellular to periplasm
   Putrescine [extracellular space] ⇌ Putrescine [periplasm]

258. L-asparagine diffusion extracellular to periplasm
   L-asparagine [extracellular space] ⇌ L-asparagine [periplasm]

259. L-asparagine reversible transport via proton symport, periplasmatic
   L-asparagine [periplasm] + H+ [periplasm] ⇌ L-asparagine [cytosol] + H+ [cytosol]

260. arsenite diffusion extracellular to periplasm
   arsenite [extracellular space] ⇌ arsenite [periplasm]

261. arsenite transport via diffusion, periplasmatic
   arsenite [periplasm] ⇌ arsenite [cytosol]

262. arsenate diffusion extracellular to periplasm
   arsenate [extracellular space] ⇌ arsenate [periplasm]

263. Arsenate transport via permease, periplasmatic
   arsenate [periplasm] ⇌ arsenate [cytosol]

264. L-aspartate diffusion extracellular to periplasm
   L-aspartate [extracellular space] ⇌ L-aspartate [periplasm]

265. L-aspartate transport via ABC system, periplasmatic, EC 3.6.3.21
   L-aspartate [periplasm] + ATP [cytosol] + H2O [cytosol] → ADP [cytosol] + L-aspartate [cytosol] + H+ [cytosol] + phosphate [cytosol]

266. Aspartate transport via proton symport (2 H) irreversible, periplasmatic
   L-aspartate [periplasm] + 2 H+ [periplasm] → L-aspartate [cytosol] + 2 H+ [cytosol]

267. L-asparate transport via proton symport (3 H), periplasmatic
   L-aspartate [periplasm] + 3 H+ [periplasm] → L-aspartate [cytosol] + 3 H+ [cytosol]

268. beta-glucuronidase reaction product export atorvastatin-acid, periplasmatic
   atorvastatin-acid [cytosol] → atorvastatin-acid [periplasm]

269. atorvastatin-acid diffusion extracellular to periplasm
   atorvastatin-acid [extracellular space] ⇌ atorvastatin-acid [periplasm]

270. atorvastatin-acyl-glucuronide / G2 diffusion extracellular to periplasm
   atorvastatin-acyl-glucuronide / G2 [extracellular space] ⇌ atorvastatin-acyl-glucuronide / G2 [periplasm]

271. Glucuronate transport in via proton symport atorvastatin-acyl-glucuronide / G2, periplasmatic
   atorvastatin-acyl-glucuronide / G2 [periplasm] + H+ [periplasm] → atorvastatin-acyl-glucuronide / G2 [cytosol] + H+ [cytosol]

272. atorvastatin-ether-glucuronide -G1 diffusion extracellular to periplasm
   atorvastatin-ether-glucuronide -G1 [extracellular space] ⇌ atorvastatin-ether-glucuronide -G1 [periplasm]

273. Glucuronate transport in via proton symport atorvastatin-ether-glucuronide -G1, periplasmatic
   atorvastatin-ether-glucuronide -G1 [periplasm] + H+ [periplasm] → atorvastatin-ether-glucuronide -G1 [cytosol] + H+ [cytosol]

274. atorvastatin-lactone-ether-glucuronide / G3 diffusion extracellular to periplasm
   atorvastatin-lactone-ether-glucuronide / G3 [extracellular space] ⇌ atorvastatin-lactone-ether-glucuronide / G3 [periplasm]

275. Glucuronate transport in via proton symport atorvastatin-lactone-ether-glucuronide / G3, periplasmatic
   atorvastatin-lactone-ether-glucuronide / G3 [periplasm] + H+ [periplasm] → atorvastatin-lactone-ether-glucuronide / G3 [cytosol] + H+ [cytosol]

276. beta-glucuronidase reaction product export atorvastatin-lactone, periplasmatic
   atorvastatin-lactone [cytosol] → atorvastatin-lactone [periplasm]

277. atorvastatin-lactone diffusion extracellular to periplasm
   atorvastatin-lactone [extracellular space] ⇌ atorvastatin-lactone [periplasm]

278. Bis-(P-Hydroxy-Phenyl)-Pyridyl-2-Methane Glucuronide diffusion extracellular to periplasm
   Bis-(P-Hydroxy-Phenyl)-Pyridyl-2-Methane Glucuronide [extracellular space] ⇌ Bis-(P-Hydroxy-Phenyl)-Pyridyl-2-Methane Glucuronide [periplasm]

279. Glucuronate transport in via proton symport Bis-(P-Hydroxy-Phenyl)-Pyridyl-2-Methane Glucuronide, periplasmatic
   Bis-(P-Hydroxy-Phenyl)-Pyridyl-2-Methane Glucuronide [periplasm] + H+ [periplasm] → Bis-(P-Hydroxy-Phenyl)-Pyridyl-2-Methane Glucuronide [cytosol] + H+ [cytosol]

280. beta-glucuronidase reaction product export (Bis-(P-Hydroxyphenyl)-Pyridyl-2-Methane, periplasmatic
   (Bis-(P-Hydroxyphenyl)-Pyridyl-2-Methane [cytosol] → (Bis-(P-Hydroxyphenyl)-Pyridyl-2-Methane [periplasm]

281. (Bis-(P-Hydroxyphenyl)-Pyridyl-2-Methane diffusion extracellular to periplasm
   (Bis-(P-Hydroxyphenyl)-Pyridyl-2-Methane [extracellular space] ⇌ (Bis-(P-Hydroxyphenyl)-Pyridyl-2-Methane [periplasm]

282. beta-glucuronidase reaction product export BILR 355, periplasmatic
   BILR 355 [cytosol] → BILR 355 [periplasm]

283. BILR 355 diffusion extracellular to periplasm
   BILR 355 [extracellular space] ⇌ BILR 355 [periplasm]

284. BILR M10 diffusion extracellular to periplasm
   BILR M10 [extracellular space] ⇌ BILR M10 [periplasm]

285. Glucuronate transport in via proton symport BILR M10, periplasmatic
   BILR M10 [periplasm] + H+ [periplasm] → BILR M10 [cytosol] + H+ [cytosol]

286. BILR M12 diffusion extracellular to periplasm
   BILR M12 [extracellular space] ⇌ BILR M12 [periplasm]

287. Glucuronate transport in via proton symport BILR M12, periplasmatic
   BILR M12 [periplasm] + H+ [periplasm] → BILR M12 [cytosol] + H+ [cytosol]

288. beta-glucuronidase reaction product export BILR M14, periplasmatic
   BILR M14 [cytosol] → BILR M14 [periplasm]

289. BILR M14 diffusion extracellular to periplasm
   BILR M14 [extracellular space] ⇌ BILR M14 [periplasm]

290. BILR M15 diffusion extracellular to periplasm
   BILR M15 [extracellular space] ⇌ BILR M15 [periplasm]

291. Glucuronate transport in via proton symport BILR M15, periplasmatic
   BILR M15 [periplasm] + H+ [periplasm] → BILR M15 [cytosol] + H+ [cytosol]

292. BILR M16 diffusion extracellular to periplasm
   BILR M16 [extracellular space] ⇌ BILR M16 [periplasm]

293. Glucuronate transport in via proton symport BILR M16, periplasmatic
   BILR M16 [periplasm] + H+ [periplasm] → BILR M16 [cytosol] + H+ [cytosol]

294. beta-glucuronidase reaction product export BILR M7, periplasmatic
   BILR M7 [cytosol] → BILR M7 [periplasm]

295. BILR M7 diffusion extracellular to periplasm
   BILR M7 [extracellular space] ⇌ BILR M7 [periplasm]

296. Bosentan Glucuronide diffusion extracellular to periplasm
   Bosentan Glucuronide [extracellular space] ⇌ Bosentan Glucuronide [periplasm]

297. Glucuronate transport in via proton symport Bosentan Glucuronide, periplasmatic
   Bosentan Glucuronide [periplasm] + H+ [periplasm] → Bosentan Glucuronide [cytosol] + H+ [cytosol]

298. beta-glucuronidase reaction product export Bosentan, periplasmatic
   Bosentan [cytosol] → Bosentan [periplasm]

299. Bosentan diffusion extracellular to periplasm
   Bosentan [extracellular space] ⇌ Bosentan [periplasm]

300. Biotin diffusion extracellular to periplasm
   Biotin [extracellular space] ⇌ Biotin [periplasm]

301. Biotin uptake via permease (reversible), periplasmatic
   Biotin [periplasm] ⇌ Biotin [cytosol]

302. butanesulfonate diffusion extracellular to periplasm
   butanesulfonate [extracellular space] ⇌ butanesulfonate [periplasm]

303. butanesulfonate transport via ABC system, periplasmatic
   ATP [cytosol] + butanesulfonate [periplasm] + H2O [cytosol] → ADP [cytosol] + butanesulfonate [cytosol] + H+ [cytosol] + phosphate [cytosol]

304. butyrate diffusion extracellular to periplasm
   Butyrate [extracellular space] ⇌ Butyrate [periplasm]

305. Butyrate Transport via Proton Symport, Reversible, periplasmatic
   Butyrate [periplasm] + H+ [periplasm] ⇌ Butyrate [cytosol] + H+ [cytosol]

306. Benzamide transport via proton symport, periplasm
   Benzamide [periplasm] + H+ [periplasm] ⇌ Benzamide [cytosol] + H+ [cytosol]

307. Benzoic Acid Glucuronide diffusion extracellular to periplasm
   Benzoic Acid Glucuronide [extracellular space] ⇌ Benzoic Acid Glucuronide [periplasm]

308. Glucuronate transport in via proton symport Benzoic Acid Glucuronide, periplasmatic
   Benzoic Acid Glucuronide [periplasm] + H+ [periplasm] → Benzoic Acid Glucuronide [cytosol] + H+ [cytosol]

309. beta-glucuronidase reaction product export Benzoate, periplasmatic
   benzoate [cytosol] → benzoate [periplasm]

310. benzoate diffusion extracellular to periplasm
   benzoate [extracellular space] ⇌ benzoate [periplasm]

311. chenodeoxycholate diffusion extracellular to periplasm
   chenodeoxycholate [extracellular space] ⇌ chenodeoxycholate [periplasm]

312. Bile acid transport, chenodeoxycholate, periplasmatic
   chenodeoxycholate [periplasm] + H+ [periplasm] ⇌ chenodeoxycholate [cytosol] + H+ [cytosol]

313. calcium(2+) diffusion extracellular to periplasm, EC 3.6.3.8
   calcium(2+) [extracellular space] ⇌ calcium(2+) [periplasm]

314. Calcium transport via proton antiport, irreversible, periplasmatic
   calcium(2+) [periplasm] + H+ [cytosol] → calcium(2+) [cytosol] + H+ [periplasm]

315. S-carboxy ibuprofen glucuronide diffusion extracellular to periplasm
   S-carboxy ibuprofen glucuronide [extracellular space] ⇌ S-carboxy ibuprofen glucuronide [periplasm]

316. Glucuronate transport in via proton symport (in),S-carboxy ibuprofen glucuronide, periplasmatic
   S-carboxy ibuprofen glucuronide [periplasm] + H+ [periplasm] → S-carboxy ibuprofen glucuronide [cytosol] + H+ [cytosol]

317. beta-glucuronidase reaction product export,S-carboxy ibuprofen, periplasmatic
   S-carboxy ibuprofen [cytosol] → S-carboxy ibuprofen [periplasm]

318. S-carboxy ibuprofen diffusion extracellular to periplasm
   S-carboxy ibuprofen [extracellular space] ⇌ S-carboxy ibuprofen [periplasm]

319. Cob(I)alamin diffusion extracellular to periplasm
   Cob(I)alamin [extracellular space] ⇌ Cob(I)alamin [periplasm]

320. Cob(1)alamin transport via ABC system, periplasmatic, EC 3.6.3.33
   ATP [cytosol] + Cob(I)alamin [periplasm] + H2O [cytosol] → ADP [cytosol] + Cob(I)alamin [cytosol] + H+ [cytosol] + phosphate [cytosol]

321. Cobalamin secretion, periplasmatic
   Cob(I)alamin [cytosol] → Cob(I)alamin [periplasm]

322. Cob(II)alamin diffusion extracellular to periplasm
   Cob(II)alamin [extracellular space] ⇌ Cob(II)alamin [periplasm]

323. Cob(II)alamin transport via ABC system, periplasmatic
   ATP [cytosol] + Cob(II)alamin [periplasm] + H2O [cytosol] → ADP [cytosol] + Cob(II)alamin [cytosol] + H+ [cytosol] + phosphate [cytosol]

324. Carbamazepine Glucuronide diffusion extracellular to periplasm
   Carbamazepine Glucuronide [extracellular space] ⇌ Carbamazepine Glucuronide [periplasm]

325. Glucuronate transport in via proton symport Carbamazepine Glucuronide, periplasmatic
   Carbamazepine Glucuronide [periplasm] + H+ [periplasm] → Carbamazepine Glucuronide [cytosol] + H+ [cytosol]

326. beta-glucuronidase reaction product export Carbamazepine, periplasmatic
   Carbamazepine [cytosol] → Carbamazepine [periplasm]

327. Carbamazepine diffusion extracellular to periplasm
   Carbamazepine [extracellular space] ⇌ Carbamazepine [periplasm]

328. cadmium transport out via ABC system, periplasmatic
   ATP [cytosol] + Cadmium [cytosol] + H2O [cytosol] → ADP [cytosol] + Cadmium [periplasm] + H+ [cytosol] + phosphate [cytosol]

329. Cadmium diffusion extracellular to periplasm
   Cadmium [extracellular space] ⇌ Cadmium [periplasm]

330. CD6168 Glucuronide diffusion extracellular to periplasm
   CD6168 Glucuronide [extracellular space] ⇌ CD6168 Glucuronide [periplasm]

331. Glucuronate transport in via proton symport CD6168 Glucuronide, periplasmatic
   CD6168 Glucuronide [periplasm] + H+ [periplasm] → CD6168 Glucuronide [cytosol] + H+ [cytosol]

332. beta-glucuronidase reaction product export CD6168, periplasmatic
   CD6168 [cytosol] → CD6168 [periplasm]

333. CD6168 diffusion extracellular to periplasm
   CD6168 [extracellular space] ⇌ CD6168 [periplasm]

334. cellobiose diffusion extracellular to periplasm
   cellobiose [extracellular space] ⇌ cellobiose [periplasm]

335. cellobiose transport via PEPPyr PTS, periplasmatic
   cellobiose [periplasm] + Phosphoenolpyruvate [cytosol] → 6-Phospho-beta-D-glucosyl-(1,4)-D-glucose [cytosol] + Pyruvate [cytosol]

336. L-cysteinylglycine diffusion extracellular to periplasm
   L-cysteinylglycine [extracellular space] ⇌ L-cysteinylglycine [periplasm]

337. L-cysteinylglycine transport via ABC system, periplasmatic
   ATP [cytosol] + L-cysteinylglycine [periplasm] + H2O [cytosol] → ADP [cytosol] + L-cysteinylglycine [cytosol] + H+ [cytosol] + phosphate [cytosol]

338. Chloramphenicol 3-Glucuronide diffusion extracellular to periplasm
   Chloramphenicol 3-Glucuronide [extracellular space] ⇌ Chloramphenicol 3-Glucuronide [periplasm]

339. Glucuronate transport in via proton symport Chloramphenicol 3-Glucuronide, periplasmatic
   Chloramphenicol 3-Glucuronide [periplasm] + H+ [periplasm] → Chloramphenicol 3-Glucuronide [cytosol] + H+ [cytosol]

340. beta-glucuronidase reaction product export Chloramphenicol, periplasmatic
   Chloramphenicol [cytosol] → Chloramphenicol [periplasm]

341. Chloramphenicol diffusion extracellular to periplasm
   Chloramphenicol [extracellular space] ⇌ Chloramphenicol [periplasm]

342. Cholate diffusion extracellular to periplasm
   Cholate [extracellular space] ⇌ Cholate [periplasm]

343. Bile acid transport, cholate, periplasmatic
   Cholate [periplasm] + H+ [periplasm] ⇌ Cholate [cytosol] + H+ [cytosol]

344. Choline diffusion extracellular to periplasm
   Choline [extracellular space] ⇌ Choline [periplasm]

345. choline transport via proton symport, reversible, periplasmatic
   Choline [periplasm] + H+ [periplasm] ⇌ Choline [cytosol] + H+ [cytosol]

346. Citrate diffusion extracellular to periplasm
   Citrate [extracellular space] ⇌ Citrate [periplasm]

347. Citrate transport via succinate antiport, periplasmatic
   Citrate [periplasm] + Succinate [cytosol] ⇌ Citrate [cytosol] + Succinate [periplasm]

348. succinate transport via proton symport (2 H), periplasmatic
   2 H+ [periplasm] + Succinate [periplasm] → 2 H+ [cytosol] + Succinate [cytosol]

349. Succinate transport via diffusion, periplasmatic
   Succinate [cytosol] ⇌ Succinate [periplasm]

350. Succintate transport via proton symport (3 H), periplasmatic
   3 H+ [periplasm] + Succinate [periplasm] → 3 H+ [cytosol] + Succinate [cytosol]

351. Succinate diffusion extracellular to periplasm
   Succinate [extracellular space] ⇌ Succinate [periplasm]

352. Carboxycelecoxib Glucuronide diffusion extracellular to periplasm
   Carboxycelecoxib Glucuronide [extracellular space] ⇌ Carboxycelecoxib Glucuronide [periplasm]

353. Glucuronate transport in via proton symport Carboxycelecoxib Glucuronide, periplasmatic
   Carboxycelecoxib Glucuronide [periplasm] + H+ [periplasm] → Carboxycelecoxib Glucuronide [cytosol] + H+ [cytosol]

354. beta-glucuronidase reaction product export Carboxycelecoxib, periplasmatic
   Carboxycelecoxib [cytosol] → Carboxycelecoxib [periplasm]

355. Carboxycelecoxib diffusion extracellular to periplasm
   Carboxycelecoxib [extracellular space] ⇌ Carboxycelecoxib [periplasm]

356. Celecoxib Glucuronide diffusion extracellular to periplasm
   Celecoxib Glucuronide [extracellular space] ⇌ Celecoxib Glucuronide [periplasm]

357. Glucuronate transport in via proton symport Celecoxib Glucuronide, periplasmatic
   Celecoxib Glucuronide [periplasm] + H+ [periplasm] → Celecoxib Glucuronide [cytosol] + H+ [cytosol]

358. beta-glucuronidase reaction product export Celecoxib, periplasmatic
   Celecoxib [cytosol] → Celecoxib [periplasm]

359. Celecoxib diffusion extracellular to periplasm
   Celecoxib [extracellular space] ⇌ Celecoxib [periplasm]

360. beta-glucuronidase reaction product export Clopidogrel Carboxylic Acid, periplasmatic
   Clopidogrel Carboxylic Acid [cytosol] → Clopidogrel Carboxylic Acid [periplasm]

361. Clopidogrel Carboxylic Acid diffusion extracellular to periplasm
   Clopidogrel Carboxylic Acid [extracellular space] ⇌ Clopidogrel Carboxylic Acid [periplasm]

362. Clopidogrel Acyl-Beta-D-Glucuronide diffusion extracellular to periplasm
   Clopidogrel Acyl-Beta-D-Glucuronide [extracellular space] ⇌ Clopidogrel Acyl-Beta-D-Glucuronide [periplasm]

363. Glucuronate transport in via proton symport Clopidogrel Acyl-Beta-D-Glucuronide, periplasmatic
   Clopidogrel Acyl-Beta-D-Glucuronide [periplasm] + H+ [periplasm] → Clopidogrel Acyl-Beta-D-Glucuronide [cytosol] + H+ [cytosol]

364. Chloride diffusion extracellular to periplasm
   Chloride [extracellular space] ⇌ Chloride [periplasm]

365. Major Facilitator(MFS) TCDB:2.A.1.14.6, periplasmatic
   Chloride [periplasm] ⇌ Chloride [cytosol]

366. carbon dioxide diffusion extracellular to periplasm
   CO2 [extracellular space] ⇌ CO2 [periplasm]

367. CO2 Transporter via Diffusion, periplasmatic
   CO2 [periplasm] ⇌ CO2 [cytosol]

368. Co2+ diffusion extracellular to periplasm
   Co2+ [extracellular space] ⇌ Co2+ [periplasm]

369. cobalt transport in/out via permease (no H+), periplasmatic
   Co2+ [cytosol] ⇌ Co2+ [periplasm]

370. L-Carnitine diffusion extracellular to periplasm
   L-Carnitine [extracellular space] ⇌ L-Carnitine [periplasm]

371. Carnitine/butyrobetaine antiporter, periplasmatic
   L-Carnitine [periplasm] + gamma-butyrobetaine [cytosol] ⇌ L-Carnitine [cytosol] + gamma-butyrobetaine [periplasm]

372. gamma-butyrobetaine diffusion extracellular to periplasm
   gamma-butyrobetaine [extracellular space] ⇌ gamma-butyrobetaine [periplasm]

373. beta-glucuronidase reaction product export cerivastatin-M1, periplasmatic
   cerivastatin-M1 [cytosol] → cerivastatin-M1 [periplasm]

374. cerivastatin-M1 diffusion extracellular to periplasm
   cerivastatin-M1 [extracellular space] ⇌ cerivastatin-M1 [periplasm]

375. beta-glucuronidase reaction product export cerivastatin-M23, periplasmatic
   cerivastatin-M23 [cytosol] → cerivastatin-M23 [periplasm]

376. cerivastatin-M23 diffusion extracellular to periplasm
   cerivastatin-M23 [extracellular space] ⇌ cerivastatin-M23 [periplasm]

377. cytosine diffusion extracellular to periplasm
   cytosine [extracellular space] ⇌ cytosine [periplasm]

378. cytosine transport in via proton symport, periplasmatic
   cytosine [periplasm] + H+ [periplasm] → cytosine [cytosol] + H+ [cytosol]

379. crotonobetaine diffusion extracellular to periplasm
   crotonobetaine [extracellular space] ⇌ crotonobetaine [periplasm]

380. Crotonobetaine transport, periplasmatic
   crotonobetaine [cytosol] → crotonobetaine [periplasm]

381. Cu2+ diffusion extracellular to periplasm
   Cu2+ [extracellular space] ⇌ Cu2+ [periplasm]

382. Copper transport via ABC system, periplasmatic
   ATP [cytosol] + Cu2+ [periplasm] + H2O [cytosol] → ADP [cytosol] + Cu2+ [cytosol] + H+ [cytosol] + phosphate [cytosol]

383. Copper export via ATPase, periplasmatic
   ATP [cytosol] + Cu2+ [cytosol] + H2O [cytosol] → ADP [cytosol] + Cu2+ [periplasm] + H+ [cytosol] + phosphate [cytosol]

384. cerivastatin-M1-glucuronide diffusion extracellular to periplasm
   cerivastatin-M1-glucuronide [extracellular space] ⇌ cerivastatin-M1-glucuronide [periplasm]

385. Glucuronate transport in via proton symport cerivastatin-M1-glucuronide, periplasmatic
   cerivastatin-M1-glucuronide [periplasm] + H+ [periplasm] → cerivastatin-M1-glucuronide [cytosol] + H+ [cytosol]

386. cerivastatin-M23-glucuronide diffusion extracellular to periplasm
   cerivastatin-M23-glucuronide [extracellular space] ⇌ cerivastatin-M23-glucuronide [periplasm]

387. Glucuronate transport in via proton symport cerivastatin-M23-glucuronide, periplasmatic
   cerivastatin-M23-glucuronide [periplasm] + H+ [periplasm] → cerivastatin-M23-glucuronide [cytosol] + H+ [cytosol]

388. Cyanate diffusion extracellular to periplasm
   Cyanate [extracellular space] ⇌ Cyanate [periplasm]

389. Cyanate transport via proton symport, periplasmatic
   Cyanate [periplasm] + H+ [periplasm] → Cyanate [cytosol] + H+ [cytosol]

390. Cytidine diffusion extracellular to periplasm
   Cytidine [extracellular space] ⇌ Cytidine [periplasm]

391. cytidine transport in via proton symport, periplasmatic
   Cytidine [periplasm] + H+ [periplasm] → Cytidine [cytosol] + H+ [cytosol]

392. Cytidine Transport in via Sodium Symport, periplasmatic
   Cytidine [periplasm] + Sodium [periplasm] → Cytidine [cytosol] + Sodium [cytosol]

393. Clonazepam diffusion extracellular to periplasm
   Clonazepam [extracellular space] ⇌ Clonazepam [periplasm]

394. Deaminated Amiodarone Glucuronide (M14) diffusion extracellular to periplasm
   Deaminated Amiodarone Glucuronide (M14) [extracellular space] ⇌ Deaminated Amiodarone Glucuronide (M14) [periplasm]

395. Glucuronate transport in via proton symport Deaminated Amiodarone Glucuronide (M14), periplasmatic
   Deaminated Amiodarone Glucuronide (M14) [periplasm] + H+ [periplasm] → Deaminated Amiodarone Glucuronide (M14) [cytosol] + H+ [cytosol]

396. beta-glucuronidase reaction product export Deaminated Amiodarone (M5), periplasmatic
   Deaminated Amiodarone (M5) [cytosol] → Deaminated Amiodarone (M5) [periplasm]

397. Deaminated Amiodarone (M5) diffusion extracellular to periplasm
   Deaminated Amiodarone (M5) [extracellular space] ⇌ Deaminated Amiodarone (M5) [periplasm]

398. 2-deoxyadenosine diffusion extracellular to periplasm
   2-deoxyadenosine [extracellular space] ⇌ 2-deoxyadenosine [periplasm]

399. deoxyadenosine transport in via proton symport reversible, periplasmatic
   2-deoxyadenosine [periplasm] + H+ [periplasm] ⇌ 2-deoxyadenosine [cytosol] + H+ [cytosol]

400. Diclofenac Acyl Glucuronide diffusion extracellular to periplasm
   Diclofenac Acyl Glucuronide [extracellular space] ⇌ Diclofenac Acyl Glucuronide [periplasm]

401. Glucuronate transport in via proton symport Diclofenac Acyl Glucuronide, periplasmatic
   Diclofenac Acyl Glucuronide [periplasm] + H+ [periplasm] → Diclofenac Acyl Glucuronide [cytosol] + H+ [cytosol]

402. beta-glucuronidase reaction product export Diclofenac, periplasmatic
   Diclofenac [cytosol] → Diclofenac [periplasm]

403. Diclofenac diffusion extracellular to periplasm
   Diclofenac [extracellular space] ⇌ Diclofenac [periplasm]

404. deoxycholic acid diffusion extracellular to periplasm
   deoxycholic acid [extracellular space] ⇌ deoxycholic acid [periplasm]

405. Deoxycytidine diffusion extracellular to periplasm
   Deoxycytidine [extracellular space] ⇌ Deoxycytidine [periplasm]

406. deoxycytidine transport in via proton symport reversible, periplasmatic
   Deoxycytidine [periplasm] + H+ [periplasm] ⇌ Deoxycytidine [cytosol] + H+ [cytosol]

407. Di-N-Desethylamiodarone Glucuronide Conjugate (DDEA_Glc)  diffusion extracellular to periplasm
   Di-N-Desethylamiodarone Glucuronide Conjugate (DDEA_Glc) [extracellular space] ⇌ Di-N-Desethylamiodarone Glucuronide Conjugate (DDEA_Glc) [periplasm]

408. Glucuronate transport in via proton symport Di-N-Desethylamiodarone Glucuronide Conjugate (DDEA_Glc), periplasmatic
   Di-N-Desethylamiodarone Glucuronide Conjugate (DDEA_Glc) [periplasm] + H+ [periplasm] → Di-N-Desethylamiodarone Glucuronide Conjugate (DDEA_Glc) [cytosol] + H+ [cytosol]

409. beta-glucuronidase reaction product export Di-N-Desethylamiodarone (DDEA), periplasmatic
   Di-N-Desethylamiodarone (DDEA) [cytosol] → Di-N-Desethylamiodarone (DDEA) [periplasm]

410. Di-N-Desethylamiodarone (DDEA)  diffusion extracellular to periplasm
   Di-N-Desethylamiodarone (DDEA) [extracellular space] ⇌ Di-N-Desethylamiodarone (DDEA) [periplasm]

411. Desmethylastemozole Glucuronide diffusion extracellular to periplasm
   Desmethylastemozole Glucuronide [extracellular space] ⇌ Desmethylastemozole Glucuronide [periplasm]

412. Glucuronate transport in via proton symport Desmethylastemozole Glucuronide, periplasmatic
   Desmethylastemozole Glucuronide [periplasm] + H+ [periplasm] → Desmethylastemozole Glucuronide [cytosol] + H+ [cytosol]

413. beta-glucuronidase reaction product export Desmethylastemizole, periplasmatic
   Desmethylastemizole [cytosol] → Desmethylastemizole [periplasm]

414. Desmethylastemizole diffusion extracellular to periplasm
   Desmethylastemizole [extracellular space] ⇌ Desmethylastemizole [periplasm]

415. Gemcitabine diffusion extracellular to periplasm
   Gemcitabine [extracellular space] ⇌ Gemcitabine [periplasm]

416. Cytidine Deaminase (Gemcitabine), periplasmatic
   Gemcitabine + H2O + H+ → 2,2-Difluorodeoxyuridine + Ammonium  (periplasm)

417. 2,2-Difluorodeoxyuridine diffusion extracellular to periplasm
   2,2-Difluorodeoxyuridine [extracellular space] ⇌ 2,2-Difluorodeoxyuridine [periplasm]

418. glycochenodeoxycholate diffusion extracellular to periplasm
   glycochenodeoxycholate [extracellular space] ⇌ glycochenodeoxycholate [periplasm]

419. Deoxyguanosine diffusion extracellular to periplasm
   Deoxyguanosine [extracellular space] ⇌ Deoxyguanosine [periplasm]

420. deoxyguanosine transport in via proton symport, periplasmatic
   Deoxyguanosine [periplasm] + H+ [periplasm] → Deoxyguanosine [cytosol] + H+ [cytosol]

421. 5,6-Dihydro-5-fluorouracil diffusion extracellular to periplasm
   5,6-Dihydro-5-fluorouracil [extracellular space] ⇌ 5,6-Dihydro-5-fluorouracil [periplasm]

422. 5,6-Dihydro 5-Fluoro Uracil Transport via Faciliated Diffusion, periplasmatic
   5,6-Dihydro-5-fluorouracil [periplasm] ⇌ 5,6-Dihydro-5-fluorouracil [cytosol]

423. 2,3-dihydroxicinnamic acid diffusion extracellular to periplasm
   2,3-dihydroxicinnamic acid [extracellular space] ⇌ 2,3-dihydroxicinnamic acid [periplasm]

424. 2,3-dihydroxicinnamic acid transport in via proton symport reversible, periplasmatic
   2,3-dihydroxicinnamic acid [periplasm] + H+ [periplasm] ⇌ 2,3-dihydroxicinnamic acid [cytosol] + H+ [cytosol]

425. 3-(2,3-Dihydroxyphenyl)propanoate diffusion extracellular to periplasm
   3-(2,3-Dihydroxyphenyl)propanoate [extracellular space] ⇌ 3-(2,3-Dihydroxyphenyl)propanoate [periplasm]

426. 3-(2,3-Dihydroxyphenyl)propanoate transport in via proton symport reversible, periplasmatic
   3-(2,3-Dihydroxyphenyl)propanoate [periplasm] + H+ [periplasm] ⇌ 3-(2,3-Dihydroxyphenyl)propanoate [cytosol] + H+ [cytosol]

427. Digoxin 16-Glucuronide diffusion extracellular to periplasm
   Digoxin 16-Glucuronide [extracellular space] ⇌ Digoxin 16-Glucuronide [periplasm]

428. Glucuronate transport in via proton symport Digoxin 16-Glucuronide, periplasmatic
   Digoxin 16-Glucuronide [periplasm] + H+ [periplasm] → Digoxin 16-Glucuronide [cytosol] + H+ [cytosol]

429. beta-glucuronidase reaction product export Digoxin, periplasmatic
   Digoxin [cytosol] → Digoxin [periplasm]

430. Digoxin diffusion extracellular to periplasm
   Digoxin [extracellular space] ⇌ Digoxin [periplasm]

431. Deoxyinosine diffusion extracellular to periplasm
   Deoxyinosine [extracellular space] ⇌ Deoxyinosine [periplasm]

432. deoxyinosine transport in via proton symport, periplasmatic
   Deoxyinosine [periplasm] + H+ [periplasm] → Deoxyinosine [cytosol] + H+ [cytosol]

433. Deleobuvir Glucuronide diffusion extracellular to periplasm
   Deleobuvir Glucuronide [extracellular space] ⇌ Deleobuvir Glucuronide [periplasm]

434. Glucuronate transport in via proton symport Deleobuvir Glucuronide, periplasmatic
   Deleobuvir Glucuronide [periplasm] + H+ [periplasm] → Deleobuvir Glucuronide [cytosol] + H+ [cytosol]

435. beta-glucuronidase reaction product export Deleobuvir, periplasmatic
   Deleobuvir [cytosol] → Deleobuvir [periplasm]

436. Deleobuvir diffusion extracellular to periplasm
   Deleobuvir [extracellular space] ⇌ Deleobuvir [periplasm]

437. Dimethylamine diffusion extracellular to periplasm
   Dimethylamine [extracellular space] ⇌ Dimethylamine [periplasm]

438. Dimethylamine transport via proton symport, reversible, periplasmatic
   Dimethylamine [periplasm] + H+ [periplasm] ⇌ Dimethylamine [cytosol] + H+ [cytosol]

439. Dimethyl sulfoxide diffusion extracellular to periplasm
   Dimethyl sulfoxide [extracellular space] ⇌ Dimethyl sulfoxide [periplasm]

440. Dimethyl sulfide diffusion extracellular to periplasm
   Dimethyl sulfide [extracellular space] ⇌ Dimethyl sulfide [periplasm]

441. beta-glucuronidase reaction product export 5-O-Desmethyl Donepezil, periplasmatic
   5-O-Desmethyl Donepezil [cytosol] → 5-O-Desmethyl Donepezil [periplasm]

442. 5-O-Desmethyl Donepezil diffusion extracellular to periplasm
   5-O-Desmethyl Donepezil [extracellular space] ⇌ 5-O-Desmethyl Donepezil [periplasm]

443. beta-glucuronidase reaction product export 6-O-Desmethyldonepezil, periplasmatic
   6-O-Desmethyldonepezil [cytosol] → 6-O-Desmethyldonepezil [periplasm]

444. 6-O-Desmethyldonepezil diffusion extracellular to periplasm
   6-O-Desmethyldonepezil [extracellular space] ⇌ 6-O-Desmethyldonepezil [periplasm]

445. Donepezil Metabolite M11 diffusion extracellular to periplasm
   Donepezil Metabolite M11 [extracellular space] ⇌ Donepezil Metabolite M11 [periplasm]

446. Glucuronate transport in via proton symport Donepezil Metabolite M11, periplasmatic
   Donepezil Metabolite M11 [periplasm] + H+ [periplasm] → Donepezil Metabolite M11 [cytosol] + H+ [cytosol]

447. Donepezil Metabolite M12 diffusion extracellular to periplasm
   Donepezil Metabolite M12 [extracellular space] ⇌ Donepezil Metabolite M12 [periplasm]

448. Glucuronate transport in via proton symport Donepezil Metabolite M12, periplasmatic
   Donepezil Metabolite M12 [periplasm] + H+ [periplasm] → Donepezil Metabolite M12 [cytosol] + H+ [cytosol]

449. Donepezil Metabolite M13 diffusion extracellular to periplasm
   Donepezil Metabolite M13 [extracellular space] ⇌ Donepezil Metabolite M13 [periplasm]

450. Glucuronate transport in via proton symport Donepezil Metabolite M13, periplasmatic
   Donepezil Metabolite M13 [periplasm] + H+ [periplasm] → Donepezil Metabolite M13 [cytosol] + H+ [cytosol]

451. Donepezil Metabolite M14 diffusion extracellular to periplasm
   Donepezil Metabolite M14 [extracellular space] ⇌ Donepezil Metabolite M14 [periplasm]

452. Glucuronate transport in via proton symport Donepezil Metabolite M14, periplasmatic
   Donepezil Metabolite M14 [periplasm] + H+ [periplasm] → Donepezil Metabolite M14 [cytosol] + H+ [cytosol]

453. beta-glucuronidase reaction product export Donepezil Metabolite M9, periplasmatic
   Donepezil Metabolite M9 [cytosol] → Donepezil Metabolite M9 [periplasm]

454. Donepezil Metabolite M9 diffusion extracellular to periplasm
   Donepezil Metabolite M9 [extracellular space] ⇌ Donepezil Metabolite M9 [periplasm]

455. Etravarine Dihydroxylated Glucuronide diffusion extracellular to periplasm
   Etravarine Dihydroxylated Glucuronide [extracellular space] ⇌ Etravarine Dihydroxylated Glucuronide [periplasm]

456. Glucuronate transport in via proton symport Etravarine Dihydroxylated Glucuronide, periplasmatic
   Etravarine Dihydroxylated Glucuronide [periplasm] + H+ [periplasm] → Etravarine Dihydroxylated Glucuronide [cytosol] + H+ [cytosol]

Subsystem: Transport, periplasmatic